nitrate reduction I (denitrification) in an organism or community that the file does not name
Subsystem of GCA_014931415.1 (dienerlab/2026_strain_course), a genome-scale metabolic model of an organism or community that the file does not name. It holds 4 reactions and 1 gene.

1. nitric-oxide:ferricytochrome-c oxidoreductase, EC 1.7.2.1
   2 H+ [cytosol] + Nitrite [extracellular space] + Cytochrome c2+ [cytosol] → H2O [extracellular space] + Cytochrome c3+ [cytosol] + NO [extracellular space]
   Genes: CP063121_1_1247

2. nitric-oxide:ferricytochrome-c2 oxidoreductase, EC 1.7.2.1
   2 H+ + Nitrite + Ferrocytochrome c2 → H2O + NO + Ferricytochrome c2  (cytosol)
   Genes: CP063121_1_1247

3. nitric-oxide:oxidized azurin oxidoreductase, EC 1.7.2.1
   2 H+ + Nitrite + Reduced azurin → H2O + NO + Oxidized azurin  (cytosol)
   Genes: CP063121_1_1247

4. Nitrite reductase (NO forming), EC 1.7.2.1
   2 H+ + Cytochrome c2+ + Nitrite → H2O + Cytochrome c3+ + NO  (cytosol)
   Genes: CP063121_1_1247